Glycolysis / Gluconeogenesis in Lactobacillus sp. HMSC25A02
Subsystem of Lactobacillus sp. HMSC25A02 (Tjmoutinho/Lactobacillus), a genome-scale metabolic model of Lactobacillus sp. HMSC25A02. It holds 23 reactions and 36 genes.
The model file names no subsystems; reactions are grouped by the subsystem or pathway that their identifiers have in BiGG, VMH, KEGG or MetaCyc, so a group may be only a fragment of its pathway.

1. ATP:oxaloacetate carboxy-lyase (transphosphorylating;phosphoenolpyruvate-forming), EC 4.1.1.49
   ATP + Oxaloacetate -> ADP + CO2 + Phosphoenolpyruvate  (cytosol)
   Genes: 1581063_._3_._peg_._1200

2. ITP:oxaloacetate carboxy-lyase (adding ITP; phosphoenolpyruvate-forming), EC 4.1.1.32
   Oxaloacetate + ITP <-> CO2 + Phosphoenolpyruvate + IDP  (cytosol)
   Genes: 1581063_._3_._peg_._1392

3. ATP:pyruvate 2-O-phosphotransferase, EC 2.7.1.40
   ATP + Pyruvate <-> ADP + Phosphoenolpyruvate + H+  (cytosol)
   Genes: 1581063_._3_._peg_._1191

4. 2-phospho-D-glycerate hydro-lyase (phosphoenolpyruvate-forming), EC 4.2.1.11
   2-Phospho-D-glycerate <-> H2O + Phosphoenolpyruvate  (cytosol)
   Genes: 1581063_._3_._peg_._2592 or 1581063_._3_._peg_._2593 or 1581063_._3_._peg_._728

5. Salicin 6-phosphate glucohydrolase, EC 3.2.1.86
   H2O + Salicin-6P -> beta-D-Glucose 6-phosphate + Saligenin  (cytosol)
   Genes: (1581063_._3_._peg_._1536 or 1581063_._3_._peg_._2076 or 1581063_._3_._peg_._2640 or 1581063_._3_._peg_._2823) or (1581063_._3_._peg_._1536 or 1581063_._3_._peg_._2076 or 1581063_._3_._peg_._2640 or 1581063_._3_._peg_._2823)

6. beta-D-Glucose 6-phosphate ketol-isomerase, EC 5.3.1.9
   beta-D-Glucose 6-phosphate <-> D-fructose-6-phosphate  (cytosol)
   Genes: 1581063_._3_._peg_._2846

7. ATP:beta-D-glucose 6-phosphotransferase, EC 2.7.1.1, 2.7.1.2
   ATP + beta-D-Glucose <-> ADP + H+ + beta-D-Glucose 6-phosphate  (cytosol)
   Genes: 1581063_._3_._peg_._1423

8. alpha-D-Glucose 6-phosphate ketol-isomerase, EC 5.1.3.15, 5.3.1.9
   D-glucose-6-phosphate <-> beta-D-Glucose 6-phosphate  (cytosol)
   Genes: 1581063_._3_._peg_._2846

9. D-Glyceraldehyde-3-phosphate:NAD+ oxidoreductase(phosphorylating), EC 1.2.1.12, 1.2.1.59
   NAD + Phosphate + Glyceraldehyde3-phosphate <-> NADH + H+ + 1,3-Bisphospho-D-glycerate  (cytosol)
   Genes: 1581063_._3_._peg_._2170 or 1581063_._3_._peg_._731

10. ATP:3-phospho-D-glycerate 1-phosphotransferase, EC 2.7.2.3
   ATP + 3-Phosphoglycerate <-> ADP + 1,3-Bisphospho-D-glycerate  (cytosol)
   Genes: 1581063_._3_._peg_._730

11. 3-phospho-D-glycerate 1,2-phosphomutase, EC 5.4.2.1, 5.4.2.4
   H+ + 1,3-Bisphospho-D-glycerate <-> DPG  (cytosol)
   Genes: 1581063_._3_._peg_._750

12. GTP:oxaloacetate carboxy-lyase (adding GTP;phosphoenolpyruvate-forming), EC 4.1.1.32
   Oxaloacetate + GTP -> CO2 + GDP + Phosphoenolpyruvate  (cytosol)
   Genes: 1581063_._3_._peg_._1392

13. (S)-Lactate:NAD+ oxidoreductase, EC 1.1.1.27
   NAD + L-Lactate <-> NADH + Pyruvate + H+  (cytosol)
   Genes: (1581063_._3_._peg_._1140 or 1581063_._3_._peg_._298 or 1581063_._3_._peg_._917 or 1581063_._3_._peg_._975) or (1581063_._3_._peg_._1140 or 1581063_._3_._peg_._298 or 1581063_._3_._peg_._917 or 1581063_._3_._peg_._975)

14. pyruvate:thiamin diphosphate acetaldehydetransferase (decarboxylating), EC 1.2.4.1, 2.2.1.6, 4.1.1.1
   Pyruvate + TPP + H+ -> CO2 + 2-Hydroxyethyl-ThPP  (cytosol)
   Genes: 1581063_._3_._peg_._2774 or (1581063_._3_._peg_._1136 and 1581063_._3_._peg_._1137)

15. 2-(alpha-Hydroxyethyl)thiamine diphosphate:lipoamide, EC 1.2.4.1
   Lipoamide + 2-Hydroxyethyl-ThPP <-> TPP + S-Acetyldihydrolipoamide  (cytosol)
   Genes: 1581063_._3_._peg_._1136 and 1581063_._3_._peg_._1137

16. acetyl-CoA:enzyme N6-(dihydrolipoyl)lysine S-acetyltransferase, EC 2.3.1.12
   Acetyl-CoA + Dihydrolipoamide <-> CoA + S-Acetyldihydrolipoamide  (cytosol)
   Genes: 1581063_._3_._peg_._1138

17. D-glyceraldehyde-3-phosphate aldose-ketose-isomerase, EC 5.3.1.1
   Glyceraldehyde3-phosphate <-> Glycerone-phosphate  (cytosol)
   Genes: 1581063_._3_._peg_._1947 or 1581063_._3_._peg_._729

18. D-Glucose-1-phosphate:D-glucose-1-phosphate 6-phosphotransferase, EC 2.7.1.41
   2 H+ + 2 Glucose-1-phosphate <-> D-Glucose + alpha-D-glucose-1,6-biphosphate  (cytosol)
   Genes: 1581063_._3_._peg_._1505 or 1581063_._3_._peg_._1506 or 1581063_._3_._peg_._882

19. D-glucose 1-epimerase, EC 5.1.3.3
   D-Glucose <-> beta-D-Glucose  (cytosol)
   Genes: 1581063_._3_._peg_._2627 or 1581063_._3_._peg_._31

20. Arbutin 6-phosphate glucohydrolase, EC 3.2.1.86
   H2O + Arbutin-6P -> Quinol + beta-D-Glucose 6-phosphate  (cytosol)
   Genes: (1581063_._3_._peg_._1536 or 1581063_._3_._peg_._2076 or 1581063_._3_._peg_._2640 or 1581063_._3_._peg_._2823) or (1581063_._3_._peg_._1536 or 1581063_._3_._peg_._2076 or 1581063_._3_._peg_._2640 or 1581063_._3_._peg_._2823)

21. 2-Phospho-D-glycerate 2,3-phosphomutase, EC 5.4.2.1, 5.4.2.11, 5.4.2.12
   2-Phospho-D-glycerate <-> 3-Phosphoglycerate  (cytosol)
   Genes: 1581063_._3_._peg_._1044 or 1581063_._3_._peg_._1889

22. Ethanol:NAD+ oxidoreductase, EC 1.1.1.1, 1.1.1.71
   NAD + Ethanol <-> NADH + H+ + Acetaldehyde  (cytosol)
   Genes: (1581063_._3_._peg_._137 or 1581063_._3_._peg_._2055) or (1581063_._3_._peg_._137 or 1581063_._3_._peg_._2055)

23. alpha-D-Glucose 1-phosphate 1,6-phosphomutase, EC 5.4.2.2, 5.4.2.5
   Glucose-1-phosphate <-> D-glucose-6-phosphate  (cytosol)
   Genes: 1581063_._3_._peg_._715

Genes: 1581063_._3_._peg_._1200, 1581063_._3_._peg_._1136, 1581063_._3_._peg_._1137, 1581063_._3_._peg_._1392, 1581063_._3_._peg_._1191, 1581063_._3_._peg_._1536, 1581063_._3_._peg_._2076, 1581063_._3_._peg_._2640, 1581063_._3_._peg_._2823, 1581063_._3_._peg_._2170, 1581063_._3_._peg_._731, 1581063_._3_._peg_._2846, 1581063_._3_._peg_._1140, 1581063_._3_._peg_._298, 1581063_._3_._peg_._917, 1581063_._3_._peg_._975, 1581063_._3_._peg_._1947, 1581063_._3_._peg_._729, 1581063_._3_._peg_._1138, 1581063_._3_._peg_._1423, 1581063_._3_._peg_._1505, 1581063_._3_._peg_._1506, 1581063_._3_._peg_._882, 1581063_._3_._peg_._730, 1581063_._3_._peg_._1044, 1581063_._3_._peg_._1889, 1581063_._3_._peg_._137, 1581063_._3_._peg_._2055, 1581063_._3_._peg_._2774, 1581063_._3_._peg_._2592, 1581063_._3_._peg_._2593, 1581063_._3_._peg_._728, 1581063_._3_._peg_._750, 1581063_._3_._peg_._715, 1581063_._3_._peg_._2627, 1581063_._3_._peg_._31